# De Novo Triacylglycerol Biosynthesis TG(18:1(9Z)/22:1(13Z)/24:1(15Z)) (SMP0066597, PW067607)

Organism: Mus musculus
Category: Metabolic
Propagated by homology from PW023211

## Steps
1. NADH + Dihydroxyacetone phosphate + Hydrogen Ion => NAD + Glycerol 3-phosphate; catalysed by Glycerol-3-phosphate dehydrogenase [NAD(+)], cytoplasmic (Gpd1)
2. Oleoyl-CoA + Glycerol 3-phosphate => Coenzyme A + LPA(18:1(9Z)/0:0); catalysed by Glycerol-3-phosphate acyltransferase 1, mitochondrial (Gpam)
3. Transport: LPA(18:1(9Z)/0:0) [Mitochondrial Outer Membrane] => LPA(18:1(9Z)/0:0) [Endoplasmic Reticulum Membrane]
4. LPA(18:1(9Z)/0:0) + Erucoyl-CoA => Coenzyme A + PA(18:1(9Z)/22:1(13Z)); catalysed by 1-acyl-sn-glycerol-3-phosphate acyltransferase beta (Agpat2)
5. Water + PA(18:1(9Z)/22:1(13Z)) => DG(18:1(9Z)/22:1(13Z)/0:0) + Phosphate; catalysed by Phosphatidate phosphatase LPIN1 (Lpin1)
6. Nervonoyl-CoA + DG(18:1(9Z)/22:1(13Z)/0:0) => Coenzyme A + TG(18:1(9Z)/22:1(13Z)/24:1(15Z)); catalysed by Diacylglycerol O-acyltransferase 1 (Dgat1)

## Linked pathways
Glycolysis via Dihydroxyacetone phosphate

## Proteins
Diacylglycerol O-acyltransferase 1 (Dgat1, Q9Z2A7); Glycerol-3-phosphate acyltransferase 1, mitochondrial (Gpam, Q61586); Phosphatidate phosphatase LPIN1 (Lpin1, Q91ZP3); 1-acyl-sn-glycerol-3-phosphate acyltransferase beta (Agpat2, Q8K3K7); Glycerol-3-phosphate dehydrogenase [NAD(+)], cytoplasmic (Gpd1, P13707)

## Metabolites
Coenzyme A; DG(18:1(9Z)/22:1(13Z)/0:0); Dihydroxyacetone phosphate; Erucoyl-CoA; Glycerol 3-phosphate; Hydrogen Ion; LPA(18:1(9Z)/0:0); NAD; NADH; Nervonoyl-CoA; Oleoyl-CoA; PA(18:1(9Z)/22:1(13Z)); Phosphate; TG(18:1(9Z)/22:1(13Z)/24:1(15Z)); Water

## Description
A triglyceride (TG, triacylglycerol, TAG, or triacylglyceride) is an ester derived from glycerol and three fatty acids. Triglycerides are the main constituents of body fat in humans and other animals, as well as vegetable fat. They are also present in the blood to enable the bidirectional transference of adipose fat and blood glucose from the liver, and are a major component of human skin oils (Wikipedia). De novo biosynthesis of triglycerides is also known as the phosphatidic acid pathway, and it is mainly associated with the liver and adipose tissue. All membrane-localized enzymes are coloured dark green in the image. First, dihydroxyacetone phosphate (or glycerone phosphate) from glycolysis is used by the cytosolic enzyme glycerol-3-phosphate dehydrogenase [NAD(+)] to synthesize sn-glycerol 3-phosphate. Second, the mitochondrial outer membrane enzyme glycerol-3-phosphate acyltransferase esterifies an acyl-group to the sn-1 position of sn-glycerol 3-phosphate to form 1-acyl-sn-glycerol 3-phosphate (lysophosphatidic acid or LPA). The next three steps are localized to the endoplasmic reticulum membrane. The enzyme 1-acyl-sn-glycerol-3-phosphate acyltransferase converts LPA into phosphatidic acid (1,2-diacyl-sn-glycerol 3-phosphate) by esterifying an acyl-group to the sn-2 position of the glycerol backbone. Next, magnesium-dependent phosphatidate phosphatase catalyzes the conversion of phosphatidic acid into diacylglycerol. Last, the enzyme diacylglycerol O-acyltransferase synthesizes triacylglycerol from diacylglycerol and a fatty acyl-CoA.

## References
PMID 8944226